AGORA 1.03 Eubacterium siraeum DSM 15702: Glycine, serine, alanine, and threonine metabolism
Organism: Eubacterium siraeum DSM 15702
12 reactions and 10 genes.

1. L-2-amino-3-oxobutanoate decarboxylation (spontaneous) (AOBUTDs), EC 1.1.1.381
   L-2-amino-3-oxobutanoic acid + H+ → ammonioacetone + CO2  (cytosol)

2. aspartate kinase, irreversible (ASPKi)
   L-aspartate(1-) + ATP → 4-Phospho-L-aspartate + ADP  (cytosol)
   Genes: 428128.7.peg.1945

3. aspartate-semialdehyde dehydrogenase (ASAD), EC 1.2.1.11
   L-Aspartate 4-semialdehyde + NADP+ + phosphate ⇌ 4-Phospho-L-aspartate + H+ + NADPH  (cytosol)
   Genes: 428128.7.peg.1763

4. homoserine dehydrogenase (NADH) (HSDx)
   L-homoserine + NAD+ ⇌ L-Aspartate 4-semialdehyde + H+ + NADH  (cytosol)
   Genes: 428128.7.peg.1264

5. homoserine dehydrogenase (NADPH) (HSDy), EC 1.1.1.3
   L-homoserine + NADP+ ⇌ L-Aspartate 4-semialdehyde + H+ + NADPH  (cytosol)
   Genes: 428128.7.peg.1264

6. homoserine kinase (HSK), EC 2.7.1.39
   ATP + L-homoserine → ADP + H+ + O-phosphonato-L-homoserine(2-)  (cytosol)
   Genes: 428128.7.peg.354 or 428128.7.peg.650

7. Threonine Synthase (THRS), EC 4.2.3.1
   H2O + O-phosphonato-L-homoserine(2-) → phosphate + L-threonine  (cytosol)
   Genes: 428128.7.peg.1737

8. L-Threonine Deaminase (THRD_L), EC 4.3.1.19
   L-threonine → 2-Oxobutanoate + Ammonium  (cytosol)
   Genes: 428128.7.peg.904

9. 3-Phospho-D-glycerateNAD+ 2-oxidoreductase (PGCDr)
   3-Phospho-D-glycerate + NAD+ ⇌ 3-phosphonatooxypyruvate(3-) + H+ + NADH  (cytosol)
   Genes: 428128.7.peg.1269

10. Phosphoserine Transaminase (PSERT), EC 2.6.1.52
   3-phosphonatooxypyruvate(3-) + L-glutamate(1-) → 2-Oxoglutarate + O-Phospho-L-serine  (cytosol)
   Genes: 428128.7.peg.1268

11. Phosphoserine Phosphatase (L-Serine) (PSP_L), EC 3.1.3.3
   H2O + O-Phospho-L-serine → phosphate + L-serine  (cytosol)

12. Glycine Hydroxymethyltransferase, Reversible (GHMT2r), EC 2.1.2.1
   L-serine + 5,6,7,8-Tetrahydrofolate ⇌ Glycine + H2O + 5,10-Methylenetetrahydrofolate  (cytosol)
   Genes: 428128.7.peg.466